SRR9220047.asm1 (Gibbons-Lab/2021_microbiome_course_data): Fatty Acid Metabolism
Organism: an organism or community that the file does not name
15 reactions and 4 genes.
The model file names no subsystems; reactions are grouped by the subsystem or pathway that their identifiers have in BiGG, VMH, KEGG or MetaCyc, so a group may be only a fragment of its pathway.

- ATP + CoA + Tetradecenoate (n-C14:1) => AMP + Diphosphate + Tetradecenoyl-CoA (n-C14:1CoA) in the cytosol. Fatty acid  CoA ligase  tetradecenoate (EC 6.2.1.3), encoded by k141_63_5.
- ATP + CoA + Hexanoate (n-C6:0) => AMP + Hexanoyl-CoA (n-C6:0CoA) + Diphosphate in the cytosol. Fatty acid  CoA ligase  hexanoate, no gene assigned.
- H+ + Malonyl CoA => Acetyl-CoA + CO2 in the cytosol. Malonyl-CoA Decarboxylase cytoplasmic (EC 4.1.1.9), encoded by k141_153_34.
- Acetyl-CoA + 8 H+ + 3 Malonyl CoA + 6 NADPH => 3 CO2 + 4 CoA + 2 H2O + 6 NADP+ + Octanoate (n-C8:0) in the cytosol. Fatty acid synthase  n C80   lumped reaction (EC 2.3.1.85), encoded by k141_140_15.
- 3 H+ + Malonyl CoA + 2 NADPH + Octanoate (n-C8:0) => CO2 + CoA + Decanoate (n-C10:0) + H2O + 2 NADP+ in the cytosol. Fatty acid synthase  n C100 (EC 2.3.1.85), encoded by k141_140_15.
- Decanoate (n-C10:0) + 3 H+ + Malonyl CoA + 2 NADPH => CO2 + CoA + Dodecanoate (n-C12:0) + H2O + 2 NADP+ in the cytosol. Fatty acid synthase  n C120 (EC 2.3.1.85), encoded by k141_140_15.
- Dodecanoate (n-C12:0) + 3 H+ + Malonyl CoA + 2 NADPH => CO2 + CoA + H2O + 2 NADP+ + Tetradecanoate (n-C14:0) in the cytosol. Fatty acid synthase  n C140 (EC 2.3.1.85), encoded by k141_140_15 or k141_68_45.
- 3 H+ + Malonyl CoA + 2 NADPH + Tetradecanoate (n-C14:0) => CO2 + CoA + H2O + Hexadecanoate (n-C16:0) + 2 NADP+ in the cytosol. Fatty acid synthase  n C160 (EC 2.3.1.85), encoded by k141_140_15.
- 3 H+ + Hexadecanoate (n-C16:0) + Malonyl CoA + 2 NADPH => CO2 + CoA + H2O + 2 NADP+ + Octadecanoate (n-C18:0) in the cytosol. Fatty acid synthase  n C180 (EC 2.3.1.85), encoded by k141_140_15.
- ATP + 9 CoA + 8 FAD + 8 H2O + 8 NAD+ + Octadecanoate (n-C18:0) => 9 Acetyl-CoA + AMP + 8 FADH2 + 8 H+ + 8 NADH + Diphosphate in the cytosol. Fatty acid oxidation (octadecanoate), no gene assigned.
- 4 H+ + Hexadecanoate (n-C16:0) + Malonyl CoA + 3 NADPH + O2 => CO2 + CoA + 3 H2O + 3 NADP+ + Octadecenoate (n-C18:1) in the cytosol. Fatty acid synthase  n C181, encoded by k141_140_15.
- ATP + 9 CoA + 7 FAD + 8 H2O + 8 NAD+ + Octadecenoate (n-C18:1) => 9 Acetyl-CoA + AMP + 7 FADH2 + 8 H+ + 8 NADH + Diphosphate in the cytosol. FAO10, no gene assigned.
- 4 H+ + Malonyl CoA + 3 NADPH + O2 + Tetradecanoate (n-C14:0) => CO2 + CoA + 3 H2O + Hexadecenoate (n-C16:1) + 3 NADP+ in the cytosol. Fatty acid synthase  n C161, encoded by k141_140_15.
- ATP + 8 CoA + 6 FAD + 7 H2O + Hexadecenoate (n-C16:1) + 7 NAD+ => 8 Acetyl-CoA + AMP + 6 FADH2 + 7 H+ + 7 NADH + Diphosphate in the cytosol. FAO11, no gene assigned.
- ATP + CoA + Dodecanoate (n-C12:0) => AMP + Dodecanoyl-CoA (n-C12:0CoA) + Diphosphate in the cytosol. Long-Chain-Fatty-Acid Coenzyme A Ligase, encoded by k141_63_5.